# Protein export - Streptococcus intermedius C270
KEGG pathway siu03060
Organism: Streptococcus intermedius C270 (Prokaryotes > Bacteria > Bacilli > Streptococcus)
Genes are placed on KEGG's reference pathway by orthology. The organism may not use every step.
Class: Genetic Information Processing > Folding, sorting and degradation

[Genes]
secY (SII_1710): preprotein translocase subunit [K03076]
secG (SII_0729): putative preprotein translocase subunit SecG [K03075]
yajC1 (SII_1522): preprotein translocase, YajC subunit [K03210]
yajC (SII_1634): preprotein translocase subunit YajC [K03210]
SII_0157: hypothetical protein [K03217]
yidC (SII_0353): OxaA-like protein precursor [K03217]
secA (SII_1470): preprotein translocase, SecA subunit [K03070; EC 7.4.2.8]
ffh (SII_0786): signal recognition particle protein [K03106; EC 3.6.5.4]
ftsY (SII_0939): cell division protein [K03110]
SII_0081: putative signal peptidase I protein [K03100; EC 3.4.21.89]
spi (SII_0236): signal peptidase I [K03100; EC 3.4.21.89]
SII_0518: putative signal peptidase [K03100; EC 3.4.21.89]
lspA (SII_0922): putative signal peptidase II [K03101; EC 3.4.23.36]
